One subsystem of Path2Models BMID000000141843, a genome-scale metabolic model of Clostridium botulinum (strain Loch Maree / Type A3): 3 reactions.
The model assigns no subsystems; reactions are grouped by the KEGG pathway of their KEGG reaction, so a group may be only a fragment of its pathway. Arrows are two-way because the pipeline did not curate directions.

1. D-threo-2,4-diaminopentanoate:NADP+ oxidoreductase(deaminating), EC 1.2.1.12, 1.4.1.12
   H(+) + NH4(+) + 2-amino-4-oxopentanoic acid zwitterion + NADPH ⇌ (2R,4S)-2,4-diazaniumylpentanoate + H2O + NADP(+)  (intracellular)
   KEGG R04201

2. D-Ornithine 4,5-aminomutase, EC 5.4.3.5
   D-ornithinium(1+) ⇌ (2R,4S)-2,4-diazaniumylpentanoate  (intracellular)
   KEGG R02461

3. ornithine racemase, EC 5.1.1.10, 5.1.1.12, 5.1.1.9
   L-ornithinium(1+) ⇌ D-ornithinium(1+)  (intracellular)
   KEGG R00672

Subsystem: D-Arginine and D-ornithine metabolism